Naphthalene degradation in Lactobacillus acidophilus
Subsystem of Lactobacillus acidophilus CIRM-BIA 442 (Tjmoutinho/Lactobacillus), a genome-scale metabolic model of Lactobacillus acidophilus. It holds 7 reactions and 3 genes.
The model file names no subsystems; reactions are grouped by the subsystem or pathway that their identifiers have in BiGG, VMH, KEGG or MetaCyc, so a group may be only a fragment of its pathway.

1. rxn04723, EC 1.2.1.-
   H2O + NAD + 3-Methylsalicylaldehyde ⇌ NADH + 2 H+ + 3-Methylsalicylate  (cytosol)
   Genes: 1226677_._3_._peg_._841

2. (2-naphthyl)methanol:NAD+ oxidoreductase, EC 1.1.1.1
   NAD + (2-Naphthyl)methanol ⇌ NADH + H+ + 2-Naphthaldehyde  (cytosol)
   Genes: 1226677_._3_._peg_._1083 or 1226677_._3_._peg_._471

3. rxn04737, EC 1.2.1.-
   H2O + NAD + 2-Naphthaldehyde ⇌ NADH + 2 H+ + 2-Naphthoic acid  (cytosol)
   Genes: 1226677_._3_._peg_._841

4. salicylaldehyde:NAD+ oxidoreductase, EC 1.2.1.-, 1.2.1.65
   H2O + NAD + Salicylaldehyde ⇌ NADH + 2 H+ + SALC  (cytosol)
   Genes: 1226677_._3_._peg_._841

5. 1-hydroxymethylnaphthalene:NAD+ oxidoreductase, EC 1.1.1.1
   NAD + 1-Naphthalenemethanol ⇌ NADH + H+ + 1-Naphthaldehyde  (cytosol)
   Genes: 1226677_._3_._peg_._1083 or 1226677_._3_._peg_._471

6. rxn04727, EC 1.2.1.-
   H2O + NAD + 1-Naphthaldehyde ⇌ NADH + 2 H+ + 1-Naphthoic acid  (cytosol)
   Genes: 1226677_._3_._peg_._841

7. rxn04744, EC 1.2.1.-
   H2O + NAD + 4-Hydroxymethylsalicylaldehyde ⇌ NADH + 2 H+ + 4-Hydroxymethylsalicylate  (cytosol)
   Genes: 1226677_._3_._peg_._841